One subsystem of RAW264_7_v3 (chebaleksandr/MACROPHAGE_BI_2018), a genome-scale metabolic model of Mus musculus: 16 reactions and 13 genes.

reaction | equation | compartment | EC | gene rule | PMID
Adenosylmethionine decarboxylase | S-Adenosyl-L-methionine + H+ => S-Adenosylmethioninamine + CO2 | cytoplasm | 4.1.1.50 | Amd1 | -
L glutamate 5 semialdehyde dehydratase  reversible  mitochondrial | L-Glutamate 5-semialdehyde <=> 1-Pyrroline-5-carboxylate + H2O + H+ | mitochondrion | - | - | -
Pyrroline-5-carboxylate reductase, mitochondria | 1-Pyrroline-5-carboxylate + 2 H+ + NADPH => NADP+ + L-Proline | mitochondrion | 1.5.1.2 | (Pycr1) or (Pycr2) | -
Proline oxidase  NAD   mitochondrial | NAD+ + L-Proline => 1-Pyrroline-5-carboxylate + 2 H+ + NADH | mitochondrion | 1.5.1.2, 1.5.99.8 | Prodh | -
Pyrroline-5-carboxylate reductase (m) | 1-Pyrroline-5-carboxylate + 2 H+ + NADH => NAD+ + L-Proline | mitochondrion | 1.5.1.2, 1.5.99.8 | (Pycr1) or (Pycr2) | -
Proline dehydrogenase (m) | FAD + L-Proline => 1-Pyrroline-5-carboxylate + FADH2 + H+ | mitochondrion | 1.5.-.-, 1.5.99.8 | Prodh | -
5  methylthioadenosine phosphorylase | 5-Methylthioadenosine + Phosphate => 5-Methylthio-5-deoxy-D-ribose 1-phosphate + Adenine | cytoplasm | 2.4.2.28 | Mtap | -
5-methylthioribose-1-phosphate isomerase | 5-Methylthio-5-deoxy-D-ribose 1-phosphate <=> 5-Methylthio-5-deoxy-D-ribulose 1-phosphate | cytoplasm | 5.3.1.23 | - | -
5-Methylthio-5-deoxy-D-ribulose 1-phosphate dehydratase | 5-Methylthio-5-deoxy-D-ribulose 1-phosphate => 2;3-diketo-5-methylthio-1-phosphopentane + H2O | cytoplasm | 4.2.1.109 | - | -
2,3-diketo-5-methylthio-1-phosphopentane degradation reaction | 2;3-diketo-5-methylthio-1-phosphopentane + H2O + O2 => 2-keto-4-methylthiobutyrate + Formate + 2 H+ + Phosphate | cytoplasm | - | - | -
2-keto-4-methylthiobutyrate transamination | 2-keto-4-methylthiobutyrate + L-Glutamate => 2-Oxoglutarate + L-Methionine | cytoplasm | 2.6.1.5, 2.6.1.57 | - | -
L-Arginine,NADPH:oxygen oxidoreductase (N-(omega)-hydroxyarginine-forming) | L-Arginine + H+ + NADPH + O2 => H2O + NADP+ + N-(omega)-Hydroxyarginine | cytoplasm | 1.14.13.39 | (Nos3) or (S0001) or (Nos1) or (Nos2) or (Nos2) or (S0001) | -
Nitric Oxide Synthase (NO forming) | NADPH + 2 N-(omega)-Hydroxyarginine + 2 O2 => 2 L-Citrulline + 2 H2O + H+ + NADP+ + 2 Nitric oxide | cytoplasm | 1.14.13.39 | (Nos3) or (S0001) or (Nos1) or (Nos2) or (Nos2) or (S0001) | -
Proline oxidase  L proline  NAD | NAD+ + L-Proline => 1-Pyrroline-5-carboxylate + 2 H+ + NADH | cytoplasm | 1.5.1.2, 1.5.99.8 | Prodh2 | -
Proline dehydrogenase | FAD + L-Proline => 1-Pyrroline-5-carboxylate + FADH2 + H+ | cytoplasm | 1.5.-.-, 1.5.99.8 | Prodh2 | -
Putrescine:oxygen oxidoreductase (deaminating) | H2O + O2 + Putrescine => 4-Aminobutanal + Hydrogen peroxide + Ammonium | cytoplasm | 1.4.3.10, 1.4.3.22, 1.4.3.6 | (Aoc1) or (Aoc2) or (Aoc3) or (Aoc2) | -

Genes: Amd1, Mtap, Nos3, S0001, Nos1, Nos2, Pycr1, Pycr2, Prodh2, Prodh, Aoc1, Aoc2, Aoc3

Subsystem: Arginine and Proline Metabolism